Peptidoglycan Biosynthesis in an organism or community that the file does not name
Subsystem of MM130.1 (migp11/consistency-analysis), a genome-scale metabolic model of an organism or community that the file does not name. It holds 8 reactions and 1 gene.

1. Phosphoenolpyruvate:UDP-N-acetyl-D-glucosamine (rxn00461), EC 2.5.1.7
   UDP-N-acetylglucosamine + Phosphoenolpyruvate -> UDP-N-acetylglucosamine enolpyruvate + Phosphate + H+  (cytosol)
   Genes: GENE

2. UDP-N-acetylmuramate:NADP+ oxidoreductase (rxn02285), EC 1.1.1.158
   UDP-N-acetylglucosamine enolpyruvate + NADPH + H+ -> UDP-MurNAc + NADP  (cytosol)
   Genes: GENE

3. UDP-N-acetylmuramate:L-alanine ligase (ADP-forming) (rxn02286), EC 6.3.2.8
   UDP-MurNAc + L-Alanine + ATP -> Phosphate + UDP-N-acetylmuramoyl-L-alanine + H+ + ADP  (cytosol)
   Genes: GENE

4. UDP-N-acetylmuramoyl-L-alanine:D-glutamate ligase(ADP-forming) (rxn02008), EC 6.3.2.9
   D-Glutamate + ATP + UDP-N-acetylmuramoyl-L-alanine -> ADP + Phosphate + UDP-N-acetylmuramoyl-L-alanyl-D-glutamate + H+  (cytosol)
   Genes: GENE

5. D-AlanineD-Alanine ligase (ADP-forming) (rxn00851), EC 6.3.2.4
   2 D-Alanine + ATP -> Ala-Ala + Phosphate + H+ + ADP  (cytosol)
   Genes: GENE

6. UDPMurAc(oyl-L-Ala-D-gamma-Glu-L-Lys-D-Ala-D-Ala):undecaprenyl- (rxn03904), EC 2.7.8.13
   UDP-N-acetylmuramoyl-L-alanyl-D-glutamyl-6-carboxy-L-lysyl-D-alanyl- D-alanine + Undecaprenylphosphate -> UMP + Undecaprenyl-diphospho-N-acetylmuramoyl-L-alanyl-D-glutamyl-meso-2-6-diaminopimeloyl-D-alanyl-D-alanine  (cytosol)
   Genes: GENE

7. UDP-N-acetylglucosamine-N-acetylmuramyl-(pentapeptide)pyrophosphoryl-undecaprenol N-acetylglucosamine transferase (rxn03408), EC 2.4.1.227
   UDP-N-acetylglucosamine + Undecaprenyl-diphospho-N-acetylmuramoyl-L-alanyl-D-glutamyl-meso-2-6-diaminopimeloyl-D-alanyl-D-alanine -> Undecaprenyl-diphospho-N-acetylmuramoyl--N-acetylglucosamine-L-ala-D-glu-meso-2-6-diaminopimeloyl-D-ala-D-ala + UDP  (cytosol)
   Genes: GENE

8. Peptidoglycan subunit synthesis (rxn10199)
   Peptidoglycan polymer (n-1 subunits) + Undecaprenyl-diphospho-N-acetylmuramoyl--N-acetylglucosamine-L-ala-D-glu-meso-2-6-diaminopimeloyl-D-ala-D-ala -> Bactoprenyl diphosphate + Peptidoglycan polymer (n subunits)  (cytosol)
   Genes: GENE